One subsystem of Path2Models BMID000000141550, a genome-scale metabolic model of Carboxydothermus hydrogenoformans (strain Z-2901 / DSM 6008): 1 reaction and 2 genes.
The model assigns no subsystems; reactions are grouped by the KEGG pathway of their KEGG reaction, so a group may be only a fragment of its pathway. Arrows are two-way because the pipeline did not curate directions.

1. R05599, EC 4.2.1.-
   H2O + (E)-2-benzylidenesuccinyl-CoA(5-) <=> 2-carboxymethyl-3-hydroxyphenylpropionyl-CoA  (intracellular)
   Genes: MetaCyc_GJCN_1735_MONOMER or MetaCyc_GJCN_2253_MONOMER
   KEGG R05599

Genes: MetaCyc_GJCN_1735_MONOMER, MetaCyc_GJCN_2253_MONOMER

Subsystem: Toluene degradation